Cardiolipin Biosynthesis CL(i-12:0/i-19:0/a-17:0/i-22:0) (SMP0053394, PW054302)

Organism: Homo sapiens
Category: Disease

Summary:
Cardiolipin (CL) is an important component of the inner mitochondrial membrane where it constitutes about 20% of the total lipid composition. It is essential for the optimal function of numerous enzymes that are involved in mitochondrial energy metabolism. (Wikipedia) Cardiolipin biosynthesis occurs mainly in the mitochondria, but there also exists an alternative synthesis route for CDP-diacylglycerol that takes place in the endoplasmic reticulum. This second route may supplement this pathway. All membrane-localized enzymes are coloured dark green in the image. First, dihydroxyacetone phosphate (or glycerone phosphate) from glycolysis is used by the cytosolic enzyme glycerol-3-phosphate dehydrogenase [NAD(+)] to synthesize sn-glycerol 3-phosphate. Second, the mitochondrial outer membrane enzyme glycerol-3-phosphate acyltransferase esterifies an acyl-group to the sn-1 position of sn-glycerol 3-phosphate to form 1-acyl-sn-glycerol 3-phosphate (lysophosphatidic acid or LPA). Third, the enzyme 1-acyl-sn-glycerol-3-phosphate acyltransferase converts LPA into phosphatidic acid (PA or 1,2-diacyl-sn-glycerol 3-phosphate) by esterifying an acyl-group to the sn-2 position of the glycerol backbone. PA is then transferred to the inner mitochondrial membrane to continue cardiolipin synthesis. Fourth, magnesium-dependent phosphatidate cytidylyltransferase catalyzes the conversion of PA into CDP-diacylglycerol. Fifth, CDP-diacylglycerol--glycerol-3-phosphate 3-phosphatidyltransferase synthesizes phosphatidylglycerophosphate (PGP). Sixth, phosphatidylglycerophosphatase and protein-tyrosine phosphatase dephosphorylates PGP to form phosphatidylglycerol (PG). Last, cardiolipin synthase catalyzes the synthesis of cardiolipin by transferring a phosphatidyl group from a second CDP-diacylglycerol to PG. It requires a divalent metal cation cofactor. Newly synthesized cardiolipins undergo remodeling, a process carried out by the enzyme tafazzin. A mutated tafazzin gene disrupts this post-synthetic remodeling and causes Barth syndrome (BTHS), an X-linked human disease (PMID: 16973164). BTHS patients seem to lack acyl specificity and consequently, many potential cardiolipin species can exist (PMID: 16226238).

Proteins:
Phosphatidate cytidylyltransferase 2 (CDS2, O95674); Cardiolipin synthase (CRLS1, Q9UJA2); CDP-diacylglycerol--glycerol-3-phosphate 3-phosphatidyltransferase, mitochondrial (PGS1, Q32NB8); Glycerol-3-phosphate acyltransferase 1, mitochondrial (GPAM, Q9HCL2); Glycerol-3-phosphate dehydrogenase [NAD(+)], cytoplasmic (GPD1, P21695); Phosphatidylglycerophosphatase and protein-tyrosine phosphatase 1 (PTPMT1, Q8WUK0); 1-acyl-sn-glycerol-3-phosphate acyltransferase epsilon (AGPAT5, Q9NUQ2)

Metabolites:
CDP-DG(a-17:0/i-22:0); CDP-DG(i-12:0/i-19:0); CL(i-12:0/i-19:0/a-17:0/i-22:0); Coenzyme A; Cytidine monophosphate; Cytidine triphosphate; Dihydroxyacetone phosphate; Glycerol 3-phosphate; Hydrogen Ion; Isododecanoyl-CoA; Isononadecanoyl-CoA; LPA(i-12:0/0:0); NAD; NADH; PA(i-12:0/i-19:0); PG(i-12:0/i-19:0); PGP(i-12:0/i-19:0); Phosphate; Pyrophosphate; Water

Reactions:
1. NADH + Dihydroxyacetone phosphate + Hydrogen Ion => NAD + Glycerol 3-phosphate; catalysed by Glycerol-3-phosphate dehydrogenase [NAD(+)], cytoplasmic (GPD1)
2. Isododecanoyl-CoA + Glycerol 3-phosphate => Coenzyme A + LPA(i-12:0/0:0); catalysed by Glycerol-3-phosphate acyltransferase 1, mitochondrial (GPAM)
3. LPA(i-12:0/0:0) + Isononadecanoyl-CoA => Coenzyme A + PA(i-12:0/i-19:0); catalysed by 1-acyl-sn-glycerol-3-phosphate acyltransferase epsilon (AGPAT5)
4. Cytidine triphosphate + PA(i-12:0/i-19:0) => CDP-DG(i-12:0/i-19:0) + Pyrophosphate; catalysed by Phosphatidate cytidylyltransferase 2 (CDS2); EC 2.7.7.41
5. CDP-DG(i-12:0/i-19:0) + Glycerol 3-phosphate => Cytidine monophosphate + PGP(i-12:0/i-19:0); catalysed by CDP-diacylglycerol--glycerol-3-phosphate 3-phosphatidyltransferase, mitochondrial (PGS1); EC 2.7.8.5
6. Water + PGP(i-12:0/i-19:0) => PG(i-12:0/i-19:0) + Phosphate; catalysed by Phosphatidylglycerophosphatase and protein-tyrosine phosphatase 1 (PTPMT1)
7. CDP-DG(a-17:0/i-22:0) + PG(i-12:0/i-19:0) => Cytidine monophosphate + CL(i-12:0/i-19:0/a-17:0/i-22:0); catalysed by Cardiolipin synthase (CRLS1)

Linked pathways:
Glycolysis via Dihydroxyacetone phosphate

References:
PMID 16678169, PMID 21173190, PMID 22409430, PMID 18238778, PMID 16460752, PMID 24549054, PMID 7772607, PMID 14702039, PMID 17974005